A KEGG organism pathway
Organism: Staphylococcus aureus subsp. aureus NCTC8325 (Prokaryotes > Bacteria > Bacilli > Staphylococcus)
Derived from the reference map by orthology, which does not show that the pathway is active here.

[Interactions and regulation (reference wiring, genes placed by orthology)]
Orthophosphate is linked to SAOUHSC_01799 [phoR] (relation type not given).
SAOUHSC_01799 [phoR] activates SAOUHSC_01800 [phoB1] by phosphorylation.
SAOUHSC_01800 [phoB1] induces expression of SAOUHSC_02958 [ALP].
Potassium cation activates SAOUHSC_02314 [kdpD].
SAOUHSC_02314 [kdpD] activates SAOUHSC_02315 [kdpE] by phosphorylation.
SAOUHSC_02315 [kdpE] induces expression of SAOUHSC_02312 [kdpA], SAOUHSC_02311 [kdpB], SAOUHSC_02310 [kdpC] and SAOUHSC_02313 [kdpF].
SAOUHSC_01313 [desK] activates SAOUHSC_01314 [desR] by phosphorylation.
SAOUHSC_02099 [vraS] activates SAOUHSC_02098 [vraR] by phosphorylation.
Oxygen is linked to SAOUHSC_01585 [resE] (relation type not given).
SAOUHSC_01585 [resE] activates SAOUHSC_01586 [resD] by phosphorylation.
SAOUHSC_01586 [resD] induces expression of SAOUHSC_01065 [COX15].
SAOUHSC_00021 [vicK] activates SAOUHSC_00020 [vicR] by phosphorylation.
Oxygen is linked to SAOUHSC_02676 [nreB] (relation type not given).
SAOUHSC_02676 [nreB] activates SAOUHSC_02675 [nreC] by phosphorylation.
SAOUHSC_02675 [nreC] induces expression of SAOUHSC_02671 [narT], SAOUHSC_02677 [nreA], SAOUHSC_02676 [nreB], SAOUHSC_02675 [nreC], SAOUHSC_02681 [narG], SAOUHSC_02680 [narH], SAOUHSC_02679 [narJ] and SAOUHSC_02678 [narI].
Bacitracin is linked to the complex of SAOUHSC_02953 [braE] + SAOUHSC_02954 [braD] (relation type not given).
SAOUHSC_00714 [saeS] activates SAOUHSC_00715 [saeR] by phosphorylation.
Colistin sulfate/Polymyxin B is linked to the complex of SAOUHSC_00667 [vraF] + SAOUHSC_00668 [vraG] (relation type not given).
SAOUHSC_01419 [arlS] activates SAOUHSC_01420 [arlR] by phosphorylation.
SAOUHSC_00230 [lytS] activates SAOUHSC_00231 [lytT] by phosphorylation.
SAOUHSC_00231 [lytT] induces expression of SAOUHSC_00232 [lrgA] and SAOUHSC_00233 [lrgB].
SAOUHSC_02262 [agrD] is linked to SAOUHSC_02264 [agrC] via AIP-1/AIP-2/AIP-3.
SAOUHSC_02264 [agrC] activates SAOUHSC_02265 [agrA] by phosphorylation.
D-Glucose 6-phosphate is linked to the complex of SAOUHSC_00186 [hptA] + SAOUHSC_00185 [hptS] (relation type not given).
SAOUHSC_00185 [hptS] activates SAOUHSC_00184 [hptR] by phosphorylation.
SAOUHSC_00184 [hptR] induces expression of uhpT.
SAOUHSC_02953 [braE] activates nsaS.
nsaS activates nsaR by phosphorylation.
nsaR induces expression of SAOUHSC_02954 [braD], SAOUHSC_02953 [braE], SAOUHSC_03036 [bceA] and SAOUHSC_03037 [bceB].
SAOUHSC_00668 [vraG] activates SAOUHSC_00666 [graS].
SAOUHSC_00666 [graS] activates SAOUHSC_00665 [graR] by phosphorylation.
SAOUHSC_00665 [graR] induces expression of SAOUHSC_01359 [mprF], SAOUHSC_00667 [vraF], SAOUHSC_00668 [vraG], SAOUHSC_00869 [dltA], SAOUHSC_00870 [dltB], SAOUHSC_00871 [dltC] and SAOUHSC_00872 [dltD].

[Genes]
SAOUHSC_01799: histidine kinase [K07636; EC 2.7.13.3]
SAOUHSC_01800: alkaline phosphatase synthesis transcriptional regulatory protein [K07658]
SAOUHSC_02958: alkaline phosphatase III [K01077; EC 3.1.3.1]
SAOUHSC_01389: phosphate ABC transporter substrate-binding protein [K02040]
SAOUHSC_01838: hypothetical protein [K04771; EC 3.4.21.107]
SAOUHSC_02314: sensor protein KdpD [K07646; EC 2.7.13.3]
SAOUHSC_02315: DNA-binding response regulator [K07667]
SAOUHSC_02312: potassium-transporting ATPase subunit A [K01546]
SAOUHSC_02311: potassium-transporting ATPase subunit B [K01547; EC 7.2.2.6]
SAOUHSC_02310: potassium-transporting ATPase subunit C [K01548]
SAOUHSC_02313: hypothetical protein [K01545]
SAOUHSC_01585: respiratory response protein SrrB [K07651; EC 2.7.13.3]
SAOUHSC_01586: DNA-binding response regulator [K07775]
SAOUHSC_01065: heme A synthase [K02259; EC 1.17.99.9]
SAOUHSC_00021: sensory box histidine kinase VicK [K07652; EC 2.7.13.3]
SAOUHSC_00020: two-component response regulator [K07668]
dnaA (SAOUHSC_00001): chromosomal replication initiation protein [K02313]
SAOUHSC_00714: sensor histidine kinase SaeS [K10681; EC 2.7.13.3]
SAOUHSC_00715: response regulator [K10682]
SAOUHSC_03036: ABC transporter ATP-binding protein [K11631]
SAOUHSC_03037: permease [K11632]
SAOUHSC_02953: permease domain-containing protein [K19084]
SAOUHSC_02954: ABC transporter ATP-binding protein [K19083]
nsaS (SAOUHSC_02955): nisin susceptibility-associated sensor histidine kinase [K19081; EC 2.7.13.3]
nsaR (SAOUHSC_02956): nisin susceptibility-associated DNA-binding response regulator [K19082]
SAOUHSC_00668: ABC transporter permease [K19080]
SAOUHSC_00667: ABC transporter ATP-binding protein [K19079]
SAOUHSC_00666: hypothetical protein [K19077; EC 2.7.13.3]
SAOUHSC_00665: hypothetical protein [K19078]
SAOUHSC_00869: D-alanine--poly(phosphoribitol) ligase subunit 1 [K03367; EC 6.1.1.13]
SAOUHSC_00870: D-alanine transfer protein DltB [K03739]
SAOUHSC_00871: D-alanine--poly(phosphoribitol) ligase subunit 2 [K14188; EC 6.1.1.13]
SAOUHSC_00872: extramembranal protein [K03740]
SAOUHSC_01359: hypothetical protein [K14205; EC 2.3.2.3]
SAOUHSC_01419: hypothetical protein [K18940; EC 2.7.13.3]
SAOUHSC_01420: DNA-binding response regulator [K18941]
SAOUHSC_01953: gallidermin superfamily epiA protein [K20482]
SAOUHSC_01952: lantibiotic epidermin biosynthesis protein EpiB [K20483; EC 3.13.2.4]
SAOUHSC_01951: epidermin biosynthesis protein EpiC [K20484; EC 3.13.2.4]
SAOUHSC_01949: intracellular serine protease [K20486; EC 3.4.21.-]
SAOUHSC_01948: ABC transporter [K20490]
SAOUHSC_01947: hypothetical protein [K20491]
SAOUHSC_01945: hypothetical protein [K20494]
SAOUHSC_00890: hypothetical protein [K06347]
SAOUHSC_01810: NADP-dependent malic enzyme [K00027; EC 1.1.1.38]
SAOUHSC_00230: two-component sensor histidine kinase [K07704; EC 2.7.13.3]
SAOUHSC_00231: two-component response regulator [K07705]
SAOUHSC_00232: murein hydrolase regulator LrgA [K05338]
SAOUHSC_00233: antiholin-like protein LrgB [K05339]
SAOUHSC_02261: accessory gene regulator protein B [K07813]
SAOUHSC_02262: hypothetical protein [K07800]
SAOUHSC_02264: accessory gene regulator protein C [K07706; EC 2.7.13.3]
SAOUHSC_02265: accessory gene regulator protein A [K07707]
SAOUHSC_02681: nitrate reductase subunit alpha [K00370; EC 1.7.5.1, 1.7.99.-]
SAOUHSC_02680: nitrate reductase subunit beta [K00371; EC 1.7.5.1, 1.7.99.-]
SAOUHSC_02678: respiratory nitrate reductase subunit gamma [K00374; EC 1.7.5.1, 1.7.99.-]
SAOUHSC_02679: respiratory nitrate reductase subunit delta [K00373]
uhpT (SAOUHSC_00183): sugar phosphate antiporter [K07784]
SAOUHSC_01313: histidine kinase [K07778; EC 2.7.13.3]
SAOUHSC_01314: hypothetical protein [K07693]
SAOUHSC_02099: histidine kinase [K07681; EC 2.7.13.3]
SAOUHSC_02098: DNA-binding response regulator VraR [K07694]
SAOUHSC_02676: hypothetical protein [K07683; EC 2.7.13.3]
SAOUHSC_02675: hypothetical protein [K07696]
SAOUHSC_02677: hypothetical protein [K10851]
SAOUHSC_02671: hypothetical protein [K10850]
SAOUHSC_01287: glutamine synthetase [K01915; EC 6.3.1.2]
SAOUHSC_00336: acetyl-CoA acyltransferase [K00626; EC 2.3.1.9]
SAOUHSC_00558: acetyl-CoA acetyltransferase [K00626; EC 2.3.1.9]
SAOUHSC_00186: lipoprotein [K25211]
SAOUHSC_00185: hypothetical protein [K25212; EC 2.7.13.3]
SAOUHSC_00184: response regulator receiver domain-containing protein [K25213]
SAOUHSC_01031: cytochrome d ubiquinol oxidase subunit I [K00425; EC 7.1.1.7]
SAOUHSC_01032: cytochrome d ubiquinol oxidase subunit II [K00426; EC 7.1.1.7]
SAOUHSC_02095: hypothetical protein [K25307; EC 3.1.3.48]
SAOUHSC_00129: UDP-N-acetylglucosamine 2-epimerase [K01791; EC 5.1.3.14]
SAOUHSC_02352: UDP-GlcNAc 2-epimerase [K01791; EC 5.1.3.14]
SAOUHSC_00128: cap5O protein/UDP-N-acetyl-D-mannosaminuronic acid dehydrogenase [K02472; EC 1.1.1.336]

This pathway is Two-component system - Staphylococcus aureus subsp. aureus NCTC8325.
KEGG pathway sao02020
Class: Environmental Information Processing > Signal transduction
